Prostaglandin biosynthesis in an organism or community that the file does not name
Subsystem of Genome-scale metabolic model for hepatocytes, iHepatocytes2322 (SysBioChalmers/EnzymeConstrained_humanModels), a genome-scale metabolic model of an organism or community that the file does not name. It holds 67 reactions and 40 genes.

1. Prostaglandin-Endoperoxide Synthase (HMR_1305), EC 1.14.99.1
   arachidonate + 2 O2 -> prostaglandin G2  (endoplasmic reticulum)
   Genes: PTGS2 or PTGS1

2. Prostaglandin-Endoperoxide Synthase (HMR_1307), EC 1.14.99.1
   2 H+ + prostaglandin G2 -> H2O + prostaglandin H2  (endoplasmic reticulum)
   Genes: PTGS2 or PTGS1

3. HMR_1308, EC 5.3.99.4
   prostaglandin H2 -> prostaglandin I2  (endoplasmic reticulum)
   Genes: PTGIS

4. HMR_1310
   6-oxo-prostaglandin F1alpha <-> H2O + prostaglandin I2  (endoplasmic reticulum)

5. HMR_1319
   6-oxo-prostaglandin E1 + 2 H+ + H2O <-> 6-oxo-prostaglandin F1alpha + H2O2  (cytosol)

6. HMR 1318 (HMR_1318)
   6-oxo-prostaglandin F1alpha <-> H2O + prostaglandin I2  (cytosol)

7. HMR_1320
   6-oxo-prostaglandin F1alpha + H+ + NADH <-> NAD+ + prostaglandin F1alpha  (cytosol)

8. HMR 1321 (HMR_1321), EC 4.2.1.-
   H2O + prostaglandin A2 <-> prostaglandin E2  (cytosol)
   Genes: RPP14 or SCARF2

9. HMR_1324
   H2O + prostaglandin B2 <-> prostaglandin E2  (cytosol)

10. HMR_1341, EC 3.1.-.-
   H2O + prostaglandin-PGE2-glyceryl ester <-> glycerol + prostaglandin E2  (cytosol)

11. HMR_1342, EC 3.1.-.-
   H2O + prostaglandin-PGE2-1-glyceryl ester <-> glycerol + prostaglandin E2  (cytosol)

12. HMR_1343, EC 3.1.-.-
   H2O + prostaglandin-PGE2-3-glyceryl ester <-> glycerol + prostaglandin E2  (cytosol)

13. HMR_1347, EC 3.5.1.99
   2-arachidonoylglycerol + H2O <-> arachidonate + glycerol  (cytosol)
   Genes: FAAH

14. HMR_1346, EC 3.5.1.99
   arachidonate + ethanolamine -> anandamide + H2O  (cytosol)
   Genes: FAAH

15. HMR_1355
   arachidonate + O2 -> 8-peroxy-(5Z,9E,11Z,14Z)-eicosatetraenoate + H+  (cytosol)

16. HMR_1356
   8-peroxy-(5Z,9E,11Z,14Z)-eicosatetraenoate + ascorbate + O2 -> 5,9-cyclo-6,8-cycloperoxy-12-hydroperoxy-(10E,14Z)-eicosadienoate + monodehydroascorbate  (cytosol)

17. HMR_1357
   5,9-cyclo-6,8,12-trihydroxy-(10E,14Z)-eicosadienoic acid + dehydroascorbic acid + H2O <-> 5,9-cyclo-6,8-cycloperoxy-12-hydroperoxy-(10E,14Z)-eicosadienoate + ascorbate + 2 H+  (cytosol)

18. HMR_1359
   9-peroxy-(5Z,7E,11Z,14Z)-eicosatetraenoate + ascorbate + O2 -> 9,11-cycloperoxy-5-hydroperoxy-(6E,14Z)-eicosadienoate + monodehydroascorbate  (cytosol)

19. HMR_1360
   5,9,11-trihydroxyprosta-(6E,14Z)-dien-1-oate + dehydroascorbic acid + H2O <-> 9,11-cycloperoxy-5-hydroperoxy-(6E,14Z)-eicosadienoate + ascorbate + 2 H+  (cytosol)

20. HMR_1362
   11-peroxy-(5Z,8Z,12E,14Z)-eicosatetraenoate + ascorbate + O2 -> 9,11-cycloperoxy-15-hydroperoxy-(5Z,13E)-eicosadienoate + monodehydroascorbate  (cytosol)

21. HMR_1363
   9,11,15-trihydroxyprosta-(5Z,13E)-dien-1-oate + H2O <-> 9,11-cycloperoxy-15-hydroperoxy-(5Z,13E)-eicosadienoate + 4 H+  (cytosol)

22. HMR_1365
   12-peroxy-(5Z,8Z,10E,14Z)-eicosatetraenoate + ascorbate + O2 -> 11,15-cyclo-12,14-cycloperoxy-8-hydroperoxy-(5Z,9E)-eicosadienoate + monodehydroascorbate  (cytosol)

23. HMR_1366
   11,15-cyclo-12,14-cycloperoxy-8-hydroperoxy-(5Z,9E)-eicosadienoate + 4 H+ <-> 11,15-cyclo-8,12,14-trihydroxy-(5Z,9E)-eicosadienoic acid + H2O  (cytosol)

24. HMR_1358
   9-peroxy-(5Z,7E,11Z,14Z)-eicosatetraenoate + H+ <-> arachidonate + O2-  (cytosol)

25. HMR_1361
   11-peroxy-(5Z,8Z,12E,14Z)-eicosatetraenoate + H+ <-> arachidonate + O2-  (cytosol)

26. HMR_1364
   12-peroxy-(5Z,8Z,10E,14Z)-eicosatetraenoate + H+ <-> arachidonate + O2-  (cytosol)

27. HMR_1322, EC 5.3.-.-
   prostaglandin A2 <-> prostaglandin C2  (cytosol)

28. HMR_1323, EC 5.3.3.9
   prostaglandin B2 <-> prostaglandin C2  (cytosol)

29. HMR_1328
   15-keto-prostaglandin F2alpha + H+ + NADH <-> NAD+ + prostaglandin F2alpha  (cytosol)

30. HMR 1325 (HMR_1325), EC 1.1.1.188
   NAD+ + prostaglandin F2alpha -> H+ + NADH + prostaglandin H2  (cytosol)
   Genes: AKR1C3

31. HMR_1312, EC 5.3.99.3
   prostaglandin H2 -> prostaglandin E2  (cytosol)
   Genes: PTGES2 or PTGES

32. HMR_1330, EC 5.3.99.2
   prostaglandin H2 -> prostaglandin D2  (cytosol)
   Genes: PTGDS or HPGDS

33. (5Z, 13E)- (15S)-9Alpha, 11Alpha, 15-Trihydroxyprosta-5, 13-Dienoate:NADP+ 11-Oxidoreductase (HMR_1329), EC 1.1.1.188
   H+ + NADPH + prostaglandin D2 <-> NADP+ + prostaglandin F2alpha  (cytosol)
   Genes: AKR1C3

34. HMR_1326, EC 1.1.1.188
   NADP+ + prostaglandin F2alpha -> H+ + NADPH + prostaglandin H2  (cytosol)
   Genes: AKR1C3

35. HMR_1327, EC 1.1.1.184, 1.1.1.189
   NADP+ + prostaglandin F2alpha -> H+ + NADPH + prostaglandin E2  (cytosol)
   Genes: DHRS4 or CBR1 or CBR3 or AKR1C3

36. HMR 1332 (HMR_1332)
   H2O + prostaglandin J2 <-> prostaglandin D2  (cytosol)

37. HMR_1334
   15-deoxy-PGD2 + H2O <-> prostaglandin D2  (cytosol)

38. HMR_1336
   15-dehydro-prostaglandin D2 + H+ + NADPH <-> NADP+ + prostaglandin D2  (cytosol)

39. HMR_1338
   15-deoxy-delta-12,14-PGD2 + H2O <-> prostaglandin D2  (cytosol)

40. HMR_1383
   9-deoxy-delta12-PGD2 + H2O <-> 2 H+ + prostaglandin D2  (cytosol)

41. HMR_1333
   H2O + prostaglandin J2 <-> prostaglandin D2  (endoplasmic reticulum)

42. HMR_1335
   delta-12-prostaglandin J2 + H2O <-> prostaglandin D2  (endoplasmic reticulum)

43. HMR_1337
   13,14-dihydro-15-keto-PGD2 <-> 15-dehydro-prostaglandin D2 + 2 H+  (cytosol)

44. HMR_1344, EC 1.1.1.141
   15-oxo-prostaglandin E2-glyceryl ester + H+ + NADPH <-> NADP+ + prostaglandin-PGE2-glyceryl ester  (cytosol)
   Genes: HPGD

45. HMR_1345
   H2O + prostaglandin-PGB2-glyceryl ester <-> prostaglandin-PGE2-glyceryl ester  (cytosol)

46. HMR_1352, EC 3.1.3.4
   1-lyso-2-arachidonoyl-phosphatidate + H2O <-> 2-arachidonoylglycerol + Pi  (cytosol)
   Genes: PLPP1 or LPIN2 or PLPPR2 or PLPPR4 or LPIN1 or PLPP2 or PLPP5 or PLPP3 or PLPP4

47. HMR_1350, EC 1.14.99.1
   2-arachidonoylglycerol + O2 -> 12-hydroperoxyeicosatetraenoate-glyceryl-ester  (cytosol)
   Genes: PTGS2 or PTGS1

48. HMR_1370, EC 2.5.1.18
   GSH + prostaglandin A2 <-> S-(PGA2)-glutathione  (cytosol)
   Genes: MGST1 or GSTO2 or GSTP1 or MGST2 or GSTZ1 or GSTM1 or GSTM5 or PTGES or GSTO1 or HPGDS or GSTM4 or GSTA3 or GSTA5 or GSTK1 or GSTM2 or GSTA1 or GSTA2

49. HMR_1374
   15-deoxy-delta-12,14-PGJ2 + H2O <-> delta-12-prostaglandin J2  (cytosol)

50. HMR 1373 (HMR_1373)
   delta-12-prostaglandin J2 <-> prostaglandin J2  (cytosol)

51. HMR_1367, EC 1.1.1.188, 2.5.1.18
   GSH + prostaglandin J2 <-> S-(PGJ2)-glutathione  (cytosol)
   Genes: MGST1 or GSTO2 or GSTP1 or MGST2 or GSTZ1 or GSTM1 or GSTM5 or PTGES or GSTO1 or HPGDS or GSTM4 or GSTA3 or GSTA5 or AKR1C3 or GSTK1 or GSTM2 or GSTA1 or GSTA2

52. HMR_1375
   15-deoxy-prostaglandin J2 + H2O <-> prostaglandin J2  (cytosol)

53. HMR_1376
   15-deoxy-prostaglandin J2 + H2O <-> delta-12-prostaglandin J2  (cytosol)

54. HMR_1379, EC 2.5.1.18
   delta-12-prostaglandin J2 + GSH <-> S-(9-deoxy-delta9,12-PGD2)-glutathione  (cytosol)
   Genes: MGST1 or GSTO2 or GSTP1 or MGST2 or GSTZ1 or GSTM1 or GSTM5 or PTGES or GSTO1 or HPGDS or GSTM4 or GSTA3 or GSTA5 or GSTK1 or GSTM2 or GSTA1 or GSTA2

55. HMR_1382, EC 1.1.1.188
   H+ + NADPH + S-(9-deoxy-delta9,12-PGD2)-glutathione <-> NADP+ + S-(11-OH-9-deoxy-delta9,12-PGD2)-glutathione  (cytosol)
   Genes: AKR1C3

56. HMR_1384, EC 2.5.1.18
   9-deoxy-delta12-PGD2 + GSH <-> S-(9-deoxy-delta12-PGD2)-glutathione  (cytosol)
   Genes: MGST1 or GSTO2 or GSTP1 or MGST2 or GSTZ1 or GSTM1 or GSTM5 or PTGES or GSTO1 or HPGDS or GSTM4 or GSTA3 or GSTA5 or GSTK1 or GSTM2 or GSTA1 or GSTA2

57. HMR_1387, EC 1.1.1.188
   H+ + NADPH + S-(9-deoxy-delta12-PGD2)-glutathione <-> NADP+ + S-(11-hydroxy-9-deoxy-delta12-PGD2)-glutathione  (cytosol)
   Genes: AKR1C3

58. Arachidonate 15-Lipoxygenase (HMR_1388), EC 1.13.11.33
   dihomo-gamma-linolenate + 2 O2 -> 15-HpETrE  (cytosol)
   Genes: ALOX15

59. HMR_1389
   15(S)-HETrE + H2O <-> 15-HpETrE + 2 H+  (cytosol)

60. Prostaglandin-Endoperoxide Synthase (HMR_1390), EC 1.14.99.1
   dihomo-gamma-linolenate + 2 O2 -> prostaglandin G1  (cytosol)
   Genes: PTGS2 or PTGS1

61. HMR_1391, EC 1.14.99.1
   dihomo-gamma-linolenate + 2 O2 -> prostaglandin G1  (endoplasmic reticulum)
   Genes: PTGS2 or PTGS1

62. HMR_1393, EC 1.14.99.1
   2 H+ + prostaglandin G1 <-> H2O + prostaglandin H1  (endoplasmic reticulum)
   Genes: PTGS2 or PTGS1

63. HMR_1395, EC 4.2.1.-
   H2O + prostaglandin A1 <-> prostaglandin E1  (cytosol)
   Genes: RPP14 or SCARF2

64. HMR_1394, EC 5.3.99.3
   prostaglandin E1 <-> prostaglandin H1  (cytosol)
   Genes: PTGES2 or PTGES

65. HMR_1398, EC 2.5.1.18
   GSH + prostaglandin A1 <-> S-(PGA1)-glutathione  (cytosol)
   Genes: MGST1 or GSTO2 or GSTP1 or MGST2 or GSTZ1 or GSTM1 or GSTM5 or PTGES or GSTO1 or HPGDS or GSTM4 or GSTA3 or GSTA5 or GSTK1 or GSTM2 or GSTA1 or GSTA2

66. HMR_1401, EC 5.3.3.9
   prostaglandin A1 <-> prostaglandin C1  (cytosol)

67. HMR_1402, EC 5.3.3.9
   prostaglandin B1 <-> prostaglandin C1  (cytosol)